One subsystem of 72361.9 (emmamglass/ProbioticsAndWomensHealth), a genome-scale metabolic model of Bacillus vallismortis: 12 reactions and 16 genes.
The model file names no subsystems; reactions are grouped by the subsystem or pathway that their identifiers have in BiGG, VMH, KEGG or MetaCyc, so a group may be only a fragment of its pathway.
Gene identifiers with a prefix, such as bjs:MY9_2680, appear to be sequence matches in KEGG and can belong to other species.

- S-(Hydroxymethyl)glutathione + NAD ⇌ S-Formylglutathione + NADH + H+ in the cytosol. RXN-2962 (EC 1.-.-.-, 1.1.1.284), encoded by bjs:MY9_2680 or bht:DIC78_08285.
- (2R)-Phosphosulfolactate + H2O → (2R)-3-Sulfolactate + Phosphate in the cytosol. (R)-2-phospho-3-sulfolactate phosphohydrolase (EC 3.1.3.71), encoded by bss:BSUW23_05545.
- Formylmethanofuran + H2O ⇌ Formate + Methanofuran in the cytosol. rxn07849 (EC 1.2.99.5), encoded by mhi:Mhar_0798.
- 7,8-didemethyl-8-hydroxy-5-deazariboflavin + lactyl-(2)-diphospho-(5')-guanosine → 10-[(2S,3S,4R)-5-{[(1S)-1-carboxylatoethyl phosphonato]oxy}-2,3,4-trihydroxypentyl]-8-hydroxy- 2,4-dioxo-2H,3H,4H,10H-pyrimido[4,5-b]quinolin-3-ide + H+ + GMP in the cytosol. (2S)-Lactyl-2-Diphospho-5'-Guanosine:7,8-Didemethyl-8-Hydroxy-5-Deazariboflavin Lactylphosphotransferase (EC 2.7.8.28), encoded by metz:METMT2_1044.
- H4MPT + L-Serine ⇌ 5,10-Methylenetetrahydromethanopterin + H2O + Glycine in the cytosol. 5,10-methylenetetrahydromethanopterin:glycine hydroxymethyltransferase (EC 2.1.2.-, 2.1.2.1), encoded by rgl:CS053_14505 or bsu:BSU36900.
- CoM-S-S-CoB + Dihydromethanophenazine ⇌ HTP + Methanophenazine + CoM in the cytosol. Coenzyme B:coenzyme M:methanophenazine oxidoreductase (EC 1.8.98.1), encoded by pom:MED152_03265 or mhz:Metho_1043.
- Methanamine + L-Glutamate ⇌ N-Methyl-L-glutamate + NH3 in the cytosol. Methylamine:L-glutamate N-methyltransferase (EC 2.1.1.21), encoded by gah:GAH_01669.
- (2R)-Phosphosulfolactate ⇌ Phosphoenolpyruvate + Sulfite in the cytosol. (2R)-O-phospho-3-sulfolactate sulfo-lyase (EC 4.4.1.19), encoded by bss:BSUW23_05550.
- D-arabino-6-Phospho-hex-3-ulose ⇌ D-fructose-6-phosphate in the cytosol. D-Arabino-Hex-3-Ulose-6-Phosphate Isomerase (EC 5.3.1.27), encoded by bsy:I653_01725.
- ATP + D-fructose-6-phosphate ⇌ D-fructose-1,6-bisphosphate + ADP + H+ in the cytosol. Phosphofructokinase (EC 2.7.1.11), encoded by bsl:A7A1_0762.
- H2O + D-fructose-1,6-bisphosphate ⇌ Phosphate + D-fructose-6-phosphate in the cytosol. Fructose-1,6-Bisphosphatase, Putative / D-Fructose-1,6-Bisphosphate 1-Phosphohydrolase, Putative / Fbpase, Putative (EC 3.1.3.11), encoded by bss:BSUW23_20025 or bss:BSUW23_18315.
- Glycerone-phosphate + Glyceraldehyde3-phosphate ⇌ D-fructose-1,6-bisphosphate in the cytosol. Fructose-Bisphosphate Aldolase, Putative (EC 4.1.2.13), encoded by bao:BAMF_3549.

Subsystem: Methane metabolism